Fatty acid synthesis in Escherichia coli P0299483 2
Subsystem of AGORA2 Escherichia coli P0299483 2, a genome-scale metabolic model of Escherichia coli P0299483 2, version 2.01. It holds 126 reactions and 9 genes.

reaction | equation | compartment | EC | gene rule | PMID
3OAS2M3: 2-methylpropionyl-ACPmalonyl-[acyl-carrier-protein] C-acyltransferase (decarboxylating) | 2-methylpropionyl-ACP,isobutyryl-ACP + H+ + Malonyl-[acyl-carrier protein] → 4-methyl-3-oxo-pentanoyl-ACP + acyl carrier protein + CO2 | cytosol | 2.3.1.41 | ECP02994832_RS15865 and ECP02994832_RS15845 | -
3OAR4M5: 4-methyl-3-oxo-pentanoyl-ACPNADP+ oxidoreductase | 4-methyl-3-oxo-pentanoyl-ACP + H+ + NADPH ⇌ 4-methyl-3-hydroxy-pentanoyl-ACP + NADP+ | cytosol | 1.1.1.100 | ECP02994832_RS15855 | -
3OAS3M4: 3-methylbutanoyl-ACPmalonyl-[acyl-carrier-protein] C-acyltransferase (decarboxylating) | 3-methylbutanoyl-ACP,isovaleryl-ACP + H+ + Malonyl-[acyl-carrier protein] → 5-methyl-3-oxo-hexanoyl-ACP + acyl carrier protein + CO2 | cytosol | 2.3.1.41 | ECP02994832_RS15845 and ECP02994832_RS15865 | -
3OAR5M6: 5-methyl-3-oxo-hexanoyl-ACPNADP+ oxidoreductase | 5-methyl-3-oxo-hexanoyl-ACP + H+ + NADPH ⇌ 5-methyl-3-hydroxy-hexanoyl-ACP + NADP+ | cytosol | 1.1.1.100 | ECP02994832_RS15855 | -
3HAD5M6: 5-methyl-3-hydroxy-hexanoyl-ACP hydro-lyase | 5-methyl-3-hydroxy-hexanoyl-ACP → 5-methyl-trans-hex-2-enoyl-ACP + H2O | cytosol | 4.2.1.59 | - | -
EAR5M6x: 5-methyl-trans-hex-2-enoyl-ACPNAD+ oxidoreductase (A-specific) | 5-methyl-trans-hex-2-enoyl-ACP + H+ + NADH → 5-methyl-hexanoyl-ACP + NAD+ | cytosol | 1.3.1.9 | ECP02994832_RS14900 | -
3OAS5M6: 5-methyl-hexanoyl-ACPmalonyl-[acyl-carrier-protein] C-acyltransferase (decarboxylating) | 5-methyl-hexanoyl-ACP + H+ + Malonyl-[acyl-carrier protein] → 7-methyl-3-oxo-octanoyl-ACP + acyl carrier protein + CO2 | cytosol | 2.3.1.41 | ECP02994832_RS15845 and ECP02994832_RS15865 | -
3OAR7M8: 7-methyl-3-oxo-octanoyl-ACPNADP+ oxidoreductase | 7-methyl-3-oxo-octanoyl-ACP + H+ + NADPH ⇌ 7-methyl-3-hydroxy-octanoyl-ACP + NADP+ | cytosol | 1.1.1.100 | ECP02994832_RS15855 | -
3HAD7M8: 7-methyl-3-hydroxy-octanoyl-ACP hydro-lyase | 7-methyl-3-hydroxy-octanoyl-ACP → 7-methyl-trans-oct-2-enoyl-ACP + H2O | cytosol | 4.2.1.59 | - | -
EAR7M8x: 7-methyl-trans-oct-2-enoyl-ACPNAD+ oxidoreductase (A-specific) | 7-methyl-trans-oct-2-enoyl-ACP + H+ + NADH → 7-methyl-octanoyl-ACP + NAD+ | cytosol | 1.3.1.9 | ECP02994832_RS14900 | -
3OAS7M8: 7-methyl-octanoyl-ACPmalonyl-[acyl-carrier-protein] C-acyltransferase (decarboxylating) | 7-methyl-octanoyl-ACP + H+ + Malonyl-[acyl-carrier protein] → 9-methyl-3-oxo-decanoyl-ACP + acyl carrier protein + CO2 | cytosol | 2.3.1.41 | ECP02994832_RS15845 and ECP02994832_RS15865 | -
3OAR9M10: 9-methyl-3-oxo-decanoyl-ACPNADP+ oxidoreductase | 9-methyl-3-oxo-decanoyl-ACP + H+ + NADPH ⇌ 9-methyl-3-hydroxy-decanoyl-ACP + NADP+ | cytosol | 1.1.1.100 | ECP02994832_RS15855 | -
3HAD9M10: 9-methyl-3-hydroxy-decanoyl-ACP hydro-lyase | 9-methyl-3-hydroxy-decanoyl-ACP → 9-methyl-trans-dec-2-enoyl-ACP + H2O | cytosol | 4.2.1.59 | - | -
EAR9M10x: 9-methyl-trans-dec-2-enoyl-ACPNAD+ oxidoreductase (A-specific) | 9-methyl-trans-dec-2-enoyl-ACP + H+ + NADH → 9-methyl-decanoyl-ACP + NAD+ | cytosol | 1.3.1.9 | ECP02994832_RS14900 | -
3OAS9M10: 9-methyl-decanoyl-ACPmalonyl-[acyl-carrier-protein] C-acyltransferase (decarboxylating) | 9-methyl-decanoyl-ACP + H+ + Malonyl-[acyl-carrier protein] → 11-methyl-3-oxo-dodecanoyl-ACP + acyl carrier protein + CO2 | cytosol | 2.3.1.41 | ECP02994832_RS15865 and ECP02994832_RS15845 | -
3OAR11M12: 11-methyl-3-oxo-dodecanoyl-ACPNADP+ oxidoreductase | 11-methyl-3-oxo-dodecanoyl-ACP + H+ + NADPH ⇌ 11-methyl-3-hydroxy-dodecanoyl-ACP + NADP+ | cytosol | 1.1.1.100 | ECP02994832_RS15855 | -
3HAD11M12: 11-methyl-3-hydroxy-dodecanoyl-ACP hydro-lyase | 11-methyl-3-hydroxy-dodecanoyl-ACP → 11-methyl-trans-dodec-2-enoyl-ACP + H2O | cytosol | 4.2.1.59 | - | -
EAR11M12x: 11-methyl-trans-dodec-2-enoyl-ACPNAD+ oxidoreductase (A-specific) | 11-methyl-trans-dodec-2-enoyl-ACP + H+ + NADH → 11-methyl-dodecanoyl-ACP + NAD+ | cytosol | 1.3.1.9 | ECP02994832_RS14900 | -
3OAS11M12: 11-methyl-dodecanoyl-ACPmalonyl-[acyl-carrier-protein] C-acyltransferase (decarboxylating) | 11-methyl-dodecanoyl-ACP + H+ + Malonyl-[acyl-carrier protein] → 13-methyl-3-oxo-tetra-decanoyl-ACP + acyl carrier protein + CO2 | cytosol | 2.3.1.41 | ECP02994832_RS15865 and ECP02994832_RS15845 | -
3OAR13M14: 13-methyl-3-oxo-tetra-decanoyl-ACPNADP+ oxidoreductase | 13-methyl-3-oxo-tetra-decanoyl-ACP + H+ + NADPH ⇌ 13-methyl-3-hydroxy-tetra-decanoyl-ACP + NADP+ | cytosol | 1.1.1.100 | ECP02994832_RS15855 | -
3HAD13M14: 13-methyl-3-hydroxy-tetra-decanoyl-ACP hydro-lyase | 13-methyl-3-hydroxy-tetra-decanoyl-ACP → 13-methyl-trans-tetra-dec-2-enoyl-ACP + H2O | cytosol | 4.2.1.59 | - | -
EAR13M14x: 13-methyl-trans-tetra-dec-2-enoyl-ACPNAD+ oxidoreductase (A-specific) | 13-methyl-trans-tetra-dec-2-enoyl-ACP + H+ + NADH → 13-methyl-tetra-decanoyl-ACP + NAD+ | cytosol | 1.3.1.9 | ECP02994832_RS14900 | -
3OAS13M14: 13-methyl-tetra-decanoyl-ACPmalonyl-[acyl-carrier-protein] C-acyltransferase (decarboxylating) | 13-methyl-tetra-decanoyl-ACP + H+ + Malonyl-[acyl-carrier protein] → 15-methyl-3-oxo-hexa-decanoyl-ACP + acyl carrier protein + CO2 | cytosol | 2.3.1.41 | ECP02994832_RS15845 and ECP02994832_RS15865 | -
3OAR15M16: 15-methyl-3-oxo-hexa-decanoyl-ACPNADP+ oxidoreductase | 15-methyl-3-oxo-hexa-decanoyl-ACP + H+ + NADPH ⇌ 15-methyl-3-hydroxy-hexa-decanoyl-ACP + NADP+ | cytosol | 1.1.1.100 | ECP02994832_RS15855 | -
3HAD15M16: 15-methyl-3-hydroxy-hexa-decanoyl-ACP hydro-lyase | 15-methyl-3-hydroxy-hexa-decanoyl-ACP → 15-methyl-trans-hexa-dec-2-enoyl-ACP + H2O | cytosol | 4.2.1.59 | - | -
EAR15M16x: 15-methyl-trans-hexa-dec-2-enoyl-ACPNAD+ oxidoreductase (A-specific) | 15-methyl-trans-hexa-dec-2-enoyl-ACP + H+ + NADH → 15-methyl-hexa-decanoyl-ACP + NAD+ | cytosol | 1.3.1.9 | ECP02994832_RS14900 | -
3OAS4M3O6: 4-methyl-3-oxo-hexanoyl-ACPmalonyl-[acyl-carrier-protein] C-acyltransferase (decarboxylating) | 2-methylbutanoyl-ACP,2-methylbutyryl-ACP + H+ + Malonyl-[acyl-carrier protein] → 4-methyl-3-oxo-hexanoyl-ACP + acyl carrier protein + CO2 | cytosol | 2.3.1.41 | ECP02994832_RS15845 and ECP02994832_RS15865 | -
3OAR4M6: 4-methyl-3-oxo-hexanoyl-ACPNADP+ oxidoreductase | 4-methyl-3-oxo-hexanoyl-ACP + H+ + NADPH ⇌ 4-methyl-3-hydroxy-hexanoyl-ACP + NADP+ | cytosol | 1.1.1.100 | ECP02994832_RS15855 | -
3HAD4M6: 4-methyl-3-hydroxy-hexanoyl-ACP hydro-lyase | 4-methyl-3-hydroxy-hexanoyl-ACP → 4-methyl-trans-hex-2-enoyl-ACP + H2O | cytosol | 4.2.1.59 | - | -
EAR4M6x: 4-methyl-trans-hex-2-enoyl-ACPNAD+ oxidoreductase (A-specific) | 4-methyl-trans-hex-2-enoyl-ACP + H+ + NADH → 4-methyl-hexanoyl-ACP + NAD+ | cytosol | 1.3.1.9 | ECP02994832_RS14900 | -
3OAS4M6: 4-methyl-hexanoyl-ACPmalonyl-[acyl-carrier-protein] C-acyltransferase (decarboxylating) | 4-methyl-hexanoyl-ACP + H+ + Malonyl-[acyl-carrier protein] → 6-methyl-3-oxo-octanoyl-ACP + acyl carrier protein + CO2 | cytosol | 2.3.1.41 | ECP02994832_RS15865 and ECP02994832_RS15845 | -
3OAR6M8: 6-methyl-3-oxo-octanoyl-ACPNADP+ oxidoreductase | 6-methyl-3-oxo-octanoyl-ACP + H+ + NADPH ⇌ 6-methyl-3-hydroxy-octanoyl-ACP + NADP+ | cytosol | 1.1.1.100 | ECP02994832_RS15855 | -
3HAD6M8: 6-methyl-3-hydroxy-octanoyl-ACP hydro-lyase | 6-methyl-3-hydroxy-octanoyl-ACP → 6-methyl-trans-oct-2-enoyl-ACP + H2O | cytosol | 4.2.1.59 | - | -
EAR6M8x: 6-methyl-trans-oct-2-enoyl-ACPNAD+ oxidoreductase (A-specific) | 6-methyl-trans-oct-2-enoyl-ACP + H+ + NADH → 6-methyl-octanoyl-ACP + NAD+ | cytosol | 1.3.1.9 | ECP02994832_RS14900 | -
3OAS6M8: 6-methyl-octanoyl-ACPmalonyl-[acyl-carrier-protein] C-acyltransferase (decarboxylating) | 6-methyl-octanoyl-ACP + H+ + Malonyl-[acyl-carrier protein] → 8-methyl-3-oxo-decanoyl-ACP + acyl carrier protein + CO2 | cytosol | 2.3.1.41 | ECP02994832_RS15845 and ECP02994832_RS15865 | -
3OAR8M10: 8-methyl-3-oxo-decanoyl-ACPNADP+ oxidoreductase | 8-methyl-3-oxo-decanoyl-ACP + H+ + NADPH ⇌ 8-methyl-3-hydroxy-decanoyl-ACP + NADP+ | cytosol | 1.1.1.100 | ECP02994832_RS15855 | -
3HAD8M10: 8-methyl-3-hydroxy-decanoyl-ACP hydro-lyase | 8-methyl-3-hydroxy-decanoyl-ACP → 8-methyl-trans-dec-2-enoyl-ACP + H2O | cytosol | 4.2.1.59 | - | -
EAR8M10x: 8-methyl-trans-dec-2-enoyl-ACPNAD+ oxidoreductase (A-specific) | 8-methyl-trans-dec-2-enoyl-ACP + H+ + NADH → 8-methyl-decanoyl-ACP + NAD+ | cytosol | 1.3.1.9 | ECP02994832_RS14900 | -
3OAS8M10: 8-methyl-decanoyl-ACPmalonyl-[acyl-carrier-protein] C-acyltransferase (decarboxylating) | 8-methyl-decanoyl-ACP + H+ + Malonyl-[acyl-carrier protein] → 10-methyl-3-oxo-dodecanoyl-ACP + acyl carrier protein + CO2 | cytosol | 2.3.1.41 | ECP02994832_RS15865 and ECP02994832_RS15845 | -
3OAR10M12: 10-methyl-3-oxo-dodecanoyl-ACPNADP+ oxidoreductase | 10-methyl-3-oxo-dodecanoyl-ACP + H+ + NADPH ⇌ 10-methyl-3-hydroxy-dodecanoyl-ACP + NADP+ | cytosol | 1.1.1.100 | ECP02994832_RS15855 | -
3HAD10M12: 10-methyl-3-hydroxy-dodecanoyl-ACP hydro-lyase | 10-methyl-3-hydroxy-dodecanoyl-ACP → 10-methyl-trans-dodec-2-enoyl-ACP + H2O | cytosol | 4.2.1.59 | - | -
EAR10M12x: 10-methyl-trans-dodec-2-enoyl-ACPNAD+ oxidoreductase (A-specific) | 10-methyl-trans-dodec-2-enoyl-ACP + H+ + NADH → 10-methyl-dodecanoyl-ACP + NAD+ | cytosol | 1.3.1.9 | ECP02994832_RS14900 | -
3OAS10M12: 10-methyl-dodecanoyl-ACPmalonyl-[acyl-carrier-protein] C-acyltransferase (decarboxylating) | 10-methyl-dodecanoyl-ACP + H+ + Malonyl-[acyl-carrier protein] → 12-methyl-3-oxo-tetra-decanoyl-ACP + acyl carrier protein + CO2 | cytosol | 2.3.1.41 | ECP02994832_RS15865 and ECP02994832_RS15845 | -
3OAR12M14: 12-methyl-3-oxo-tetra-decanoyl-ACPNADP+ oxidoreductase | 12-methyl-3-oxo-tetra-decanoyl-ACP + H+ + NADPH ⇌ 12-methyl-3-hydroxy-tetra-decanoyl-ACP + NADP+ | cytosol | 1.1.1.100 | ECP02994832_RS15855 | -
3HAD12M14: 12-methyl-3-hydroxy-tetra-decanoyl-ACP hydro-lyase | 12-methyl-3-hydroxy-tetra-decanoyl-ACP → 12-methyl-trans-tetra-dec-2-enoyl-ACP + H2O | cytosol | 4.2.1.59 | - | -
EAR12M14x: 12-methyl-trans-tetra-dec-2-enoyl-ACPNAD+ oxidoreductase (A-specific) | 12-methyl-trans-tetra-dec-2-enoyl-ACP + H+ + NADH → 12-methyl-tetra-decanoyl-ACP + NAD+ | cytosol | 1.3.1.9 | ECP02994832_RS14900 | -
3OAS12M14: 12-methyl-tetra-decanoyl-ACPmalonyl-[acyl-carrier-protein] C-acyltransferase (decarboxylating) | 12-methyl-tetra-decanoyl-ACP + H+ + Malonyl-[acyl-carrier protein] → 14-methyl-3-oxo-hexa-decanoyl-ACP + acyl carrier protein + CO2 | cytosol | 2.3.1.41 | ECP02994832_RS15865 and ECP02994832_RS15845 | -
3OAR14M16: 14-methyl-3-oxo-hexa-decanoyl-ACPNADP+ oxidoreductase | 14-methyl-3-oxo-hexa-decanoyl-ACP + H+ + NADPH ⇌ 14-methyl-3-hydroxy-hexa-decanoyl-ACP + NADP+ | cytosol | 1.1.1.100 | ECP02994832_RS15855 | -
3HAD14M16: 14-methyl-3-hydroxy-hexa-decanoyl-ACP hydro-lyase | 14-methyl-3-hydroxy-hexa-decanoyl-ACP → 14-methyl-trans-hexa-dec-2-enoyl-ACP + H2O | cytosol | 4.2.1.59 | - | -
EAR14M16x: 14-methyl-trans-hexa-dec-2-enoyl-ACPNAD+ oxidoreductase (A-specific) | 14-methyl-trans-hexa-dec-2-enoyl-ACP + H+ + NADH → 14-methyl-hexa-decanoyl-ACP + NAD+ | cytosol | 1.3.1.9 | ECP02994832_RS14900 | -
EAR10M11x: 10-methyl-trans-undec-2-enoyl-ACPNAD+ oxidoreductase (A-specific) | 10-methyl-trans-undec-2-enoyl-ACP + H+ + NADH → 10-methyl-undecanoyl-ACP + NAD+ | cytosol | 1.3.1.9 | ECP02994832_RS14900 | -
3OAS10M11: 10-methyl-undecanoyl-ACPmalonyl-[acyl-carrier-protein] C-acyltransferase (decarboxylating) | 10-methyl-undecanoyl-ACP + H+ + Malonyl-[acyl-carrier protein] → 12-methyl-3-oxo-tridecanoyl-ACP + acyl carrier protein + CO2 | cytosol | 2.3.1.41 | ECP02994832_RS15845 and ECP02994832_RS15865 | -
3OAR12M13: 12-methyl-3-oxo-tridecanoyl-ACPNADP+ oxidoreductase | 12-methyl-3-oxo-tridecanoyl-ACP + H+ + NADPH ⇌ 12-methyl-3-hydroxy-tridecanoyl-ACP + NADP+ | cytosol | 1.1.1.100 | ECP02994832_RS15855 | -
EAR12M13x: 12-methyl-trans-tridec-2-enoyl-ACPNAD+ oxidoreductase (A-specific) | 12-methyl-trans-tridec-2-enoyl-ACP + H+ + NADH → 12-methyl-tridecanoyl-ACP + NAD+ | cytosol | 1.3.1.9 | ECP02994832_RS14900 | -
3OAS12M13: 12-methyl-tridecanoyl-ACPmalonyl-[acyl-carrier-protein] C-acyltransferase (decarboxylating) | 12-methyl-tridecanoyl-ACP + H+ + Malonyl-[acyl-carrier protein] → 14-methyl-3-oxo-pentadecanoyl-ACP + acyl carrier protein + CO2 | cytosol | 2.3.1.41 | ECP02994832_RS15865 and ECP02994832_RS15845 | -
3OAR14M15: 14-methyl-3-oxo-pentadecanoyl-ACPNADP+ oxidoreductase | 14-methyl-3-oxo-pentadecanoyl-ACP + H+ + NADPH ⇌ 14-methyl-3-hydroxy-pentadecanoyl-ACP + NADP+ | cytosol | 1.1.1.100 | ECP02994832_RS15855 | -
EAR14M15x: 14-methyl-trans-pentadec-2-enoyl-ACPNAD+ oxidoreductase (A-specific) | 14-methyl-trans-pentadec-2-enoyl-ACP + H+ + NADH → 14-methyl-pentadecanoyl-ACP + NAD+ | cytosol | 1.3.1.9 | ECP02994832_RS14900 | -
EAR4M5x: 4-methyl-trans-pent-2-enoyl-ACPNAD+ oxidoreductase (A-specific) | 4-methyl-trans-pent-2-enoyl-ACP + H+ + NADH → 4-methyl-pentanoyl-ACP + NAD+ | cytosol | 1.3.1.9 | ECP02994832_RS14900 | -
3OAS4M5: 4-methyl-pentanoyl-ACPmalonyl-[acyl-carrier-protein] C-acyltransferase (decarboxylating) | 4-methyl-pentanoyl-ACP + H+ + Malonyl-[acyl-carrier protein] → 6-methyl-3-oxo-heptanoyl-ACP + acyl carrier protein + CO2 | cytosol | 2.3.1.41 | ECP02994832_RS15845 and ECP02994832_RS15865 | -
3OAR6M7: 6-methyl-3-oxo-heptanoyl-ACPNADP+ oxidoreductase | 6-methyl-3-oxo-heptanoyl-ACP + H+ + NADPH ⇌ 6-methyl-3-hydroxy-heptanoyl-ACP + NADP+ | cytosol | 1.1.1.100 | ECP02994832_RS15855 | -
EAR6M7x: 6-methyl-trans-hept-2-enoyl-ACPNAD+ oxidoreductase (A-specific) | 6-methyl-trans-hept-2-enoyl-ACP + H+ + NADH → 6-methyl-heptanoyl-ACP + NAD+ | cytosol | 1.3.1.9 | ECP02994832_RS14900 | -
3OAS6M7: 6-methyl-heptanoyl-ACPmalonyl-[acyl-carrier-protein] C-acyltransferase (decarboxylating) | 6-methyl-heptanoyl-ACP + H+ + Malonyl-[acyl-carrier protein] → 8-methyl-3-oxo-nonanoyl-ACP + acyl carrier protein + CO2 | cytosol | 2.3.1.41 | ECP02994832_RS15845 and ECP02994832_RS15865 | -
3OAR8M9: 8-methyl-3-oxo-nonanoyl-ACPNADP+ oxidoreductase | 8-methyl-3-oxo-nonanoyl-ACP + H+ + NADPH ⇌ 8-methyl-3-hydroxy-nonanoyl-ACP + NADP+ | cytosol | 1.1.1.100 | ECP02994832_RS15855 | -
EAR8M9x: 8-methyl-trans-non-2-enoyl-ACPNAD+ oxidoreductase (A-specific) | 8-methyl-trans-non-2-enoyl-ACP + H+ + NADH → 8-methyl-nonanoyl-ACP + NAD+ | cytosol | 1.3.1.9 | ECP02994832_RS14900 | -
3OAS8M9: 8-methyl-nonanoyl-ACPmalonyl-[acyl-carrier-protein] C-acyltransferase (decarboxylating) | 8-methyl-nonanoyl-ACP + H+ + Malonyl-[acyl-carrier protein] → 10-methyl-3-oxo-undecanoyl-ACP + acyl carrier protein + CO2 | cytosol | 2.3.1.41 | ECP02994832_RS15865 and ECP02994832_RS15845 | -
3OAR10M11: 10-methyl-3-oxo-undecanoyl-ACPNADP+ oxidoreductase | 10-methyl-3-oxo-undecanoyl-ACP + H+ + NADPH ⇌ 10-methyl-3-hydroxy-undecanoyl-ACP + NADP+ | cytosol | 1.1.1.100 | ECP02994832_RS15855 | -
ECOAH12: 3-hydroxyacyl-CoA dehydratase (3-hydroxyisobutyryl-CoA) | 2-Methylprop-2-enoyl-CoA + H2O → (S)-3-Hydroxyisobutyryl-CoA | cytosol | 4.2.1.17 | ECP02994832_RS09650 or ECP02994832_RS01995 | -
ECOAH9: 2-Methylprop-2-enoyl-CoA (2-Methylbut-2-enoyl-CoA) | 2-methylcrotonoyl-CoA(4-) + H2O ⇌ (2S,3S)-3-hydroxy-2-methylbutanoyl-CoA(4-) | cytosol | 4.2.1.17 | ECP02994832_RS01995 or ECP02994832_RS09650 | -
HACD9: 3-hydroxyacyl-CoA dehydrogenase (2-Methylacetoacetyl-CoA) | (2S,3S)-3-hydroxy-2-methylbutanoyl-CoA(4-) + NAD+ ⇌ 2-methylacetoacetyl-CoA(4-) + H+ + NADH | cytosol | 1.1.1.35 | (ECP02994832_RS14200 or ECP02994832_RS01995 or ECP02994832_RS09650) and unknown gene | -
FACOAL140i: Fatty-Acid- Coenzyme A Ligase (Tetradecanoate) | ATP + CoA + tetradecanoate (n-C14:0) → AMP + Diphosphate + Tetradecanoyl-CoA (n-C14:0CoA) | cytosol | 6.2.1.3 | ECP02994832_RS12565 | -
FACOAL160i: C160 Fatty Acid Activation | ATP + CoA + Hexadecanoate (n-C16:0) → AMP + Palmitoyl-CoA (n-C16:0CoA) + Diphosphate | cytosol | 6.2.1.3 | ECP02994832_RS12565 | -
FACOAL161: Fatty-Acid- Coenzyme A Ligase (Hexadecenoate) | ATP + CoA + Hexadecenoate (n-C16:1) ⇌ AMP + Hexadecenoyl-CoA (n-C16:1CoA) + Diphosphate | cytosol | - | ECP02994832_RS12565 | -
FACOAL180i: C180 Fatty Acid Activation | ATP + CoA + octadecanoate (n-C18:0) → AMP + Diphosphate + Stearoyl-CoA (n-C18:0CoA) | cytosol | 6.2.1.3 | ECP02994832_RS12565 | -
FACOAL181i: C181 Fatty Acid Activation | ATP + CoA + octadecenoate (n-C18:1) → AMP + Octadecenoyl-CoA (n-C18:1CoA) + Diphosphate | cytosol | 6.2.1.3 | ECP02994832_RS12565 | -
FACOALAI15: fatty-acid--CoA ligase (ANTEISO15) | ATP + CoA + Fatty acid (Anteiso-C15:0) ⇌ fa4coa,Anteiso-C15:0 CoA Anteisopentadecanoyl-CoA + AMP + Diphosphate | cytosol | 6.2.1.3 | ECP02994832_RS12565 | -
FACOALAI17: fatty-acid--CoA ligase (ANTEISO17) | ATP + CoA + Fatty acid (Anteiso-C17:0) ⇌ fa12coa,Anteiso-C17:0 CoA Anteisoheptadecanoyl-CoA + AMP + Diphosphate | cytosol | 6.2.1.3 | ECP02994832_RS12565 | -
FACOALI14: fatty-acid--CoA ligase (ISO14) | ATP + CoA + Fatty acid (Iso-C14:0) ⇌ AMP + fa1coa,Iso-C14:0 CoA Isotetradecanoyl-CoA + Diphosphate | cytosol | 6.2.1.3 | ECP02994832_RS12565 | -
FACOALI15: fatty-acid--CoA ligase (ISO15) | ATP + CoA + Fatty acid (Iso-C15:0) ⇌ AMP + fa3coa,Iso-C15:0 CoA Isopentadecanoyl-CoA + Diphosphate | cytosol | 6.2.1.3 | ECP02994832_RS12565 | -
FACOALI16: fatty-acid--CoA ligase (ISO16) | ATP + CoA + Fatty acid (iso-C16:0) ⇌ AMP + fa6coa,Iso-C16:0 CoA Isohexadecanoyl-CoA + Diphosphate | cytosol | 6.2.1.3 | ECP02994832_RS12565 | -
FACOALI17: fatty-acid--CoA ligase (ISO17) | ATP + CoA + Fatty acid (Iso-C17:0) ⇌ AMP + fa11coa, Iso-C17:0 CoA Isoheptadecanoyl-CoA + Diphosphate | cytosol | 6.2.1.3 | ECP02994832_RS12565 | -
HACD1: 3-hydroxyacyl-CoA dehydrogenase (acetoacetyl-CoA) | Acetoacetyl-CoA + H+ + NADH ⇌ (S)-3-hydroxybutanoyl-CoA(4-) + NAD+ | cytosol | 1.1.1.35 | (ECP02994832_RS14200 or ECP02994832_RS01995 or ECP02994832_RS09650) and unknown gene | -
ECOAH1: 3-hydroxyacyl-CoA dehydratase (3-hydroxybutanoyl-CoA) | (S)-3-hydroxybutanoyl-CoA(4-) ⇌ crotonoyl-CoA(4-) + H2O | cytosol | 4.2.1.17 | ECP02994832_RS09650 or ECP02994832_RS01995 | -
HACD2: 3-hydroxyacyl-CoA dehydrogenase (3-oxohexanoyl-CoA) | 3-Oxohexanoyl-CoA + H+ + NADH ⇌ (S)-3-Hydroxyhexanoyl-CoA + NAD+ | cytosol | 1.1.1.35 | unknown gene and (ECP02994832_RS01995 or ECP02994832_RS14200 or ECP02994832_RS09650) | -
HACD3: 3-hydroxyacyl-CoA dehydrogenase (3-oxooctanoyl-CoA) | 3-Oxooctanoyl-CoA + H+ + NADH ⇌ (S)-3-Hydroxyoctanoyl-CoA + NAD+ | cytosol | 1.1.1.35 | unknown gene and (ECP02994832_RS09650 or ECP02994832_RS14200 or ECP02994832_RS01995) | -
ECOAH3: 3-hydroxyacyl-CoA dehydratase (3-hydroxyoctanoyl-CoA) | (S)-3-Hydroxyoctanoyl-CoA ⇌ H2O + trans-Oct-2-enoyl-CoA | cytosol | 4.2.1.17 | ECP02994832_RS01995 or ECP02994832_RS09650 | -
HACD4: 3-hydroxyacyl-CoA dehydrogenase (3-oxodecanoyl-CoA) | 3-Oxodecanoyl-CoA + H+ + NADH ⇌ (S)-3-Hydroxydecanoyl-CoA + NAD+ | cytosol | 1.1.1.35 | (ECP02994832_RS14200 or ECP02994832_RS01995 or ECP02994832_RS09650) and unknown gene | -
ECOAH4: 3-hydroxyacyl-CoA dehydratase (3-hydroxydecanoyl-CoA) | (S)-3-Hydroxydecanoyl-CoA ⇌ trans-Dec-2-enoyl-CoA + H2O | cytosol | 4.2.1.17 | ECP02994832_RS01995 or ECP02994832_RS09650 | -
HACD5: 3-hydroxyacyl-CoA dehydrogenase (3-oxododecanoyl-CoA) | 3-Oxododecanoyl-CoA + H+ + NADH ⇌ (S)-3-Hydroxydodecanoyl-CoA + NAD+ | cytosol | 1.1.1.35 | (ECP02994832_RS09650 or ECP02994832_RS01995 or ECP02994832_RS14200) and unknown gene | -
ECOAH5: 3-hydroxyacyl-CoA dehydratase (3-hydroxydodecanoyl-CoA) | (S)-3-Hydroxydodecanoyl-CoA ⇌ trans-Dodec-2-enoyl-CoA + H2O | cytosol | 4.2.1.17 | ECP02994832_RS09650 or ECP02994832_RS01995 | -
HACD6: 3-hydroxyacyl-CoA dehydrogenase (3-oxotetradecanoyl-CoA) | 3-Oxotetradecanoyl-CoA + H+ + NADH ⇌ (S)-3-Hydroxytetradecanoyl-CoA + NAD+ | cytosol | 1.1.1.35 | unknown gene and (ECP02994832_RS09650 or ECP02994832_RS14200 or ECP02994832_RS01995) | -
ECOAH6: 3-hydroxyacyl-CoA dehydratase (3-hydroxytetradecanoyl-CoA) | (S)-3-Hydroxytetradecanoyl-CoA ⇌ H2O + trans-Tetradec-2-enoyl-CoA | cytosol | 4.2.1.17 | ECP02994832_RS01995 or ECP02994832_RS09650 | -
HACD7: 3-hydroxyacyl-CoA dehydrogenase (3-oxohexadecanoyl-CoA) | 3-oxopalmitoyl-CoA(4-) + H+ + NADH ⇌ (S)-3-Hydroxyhexadecanoyl-CoA + NAD+ | cytosol | 1.1.1.35 | (ECP02994832_RS09650 or ECP02994832_RS01995 or ECP02994832_RS14200) and unknown gene | -
ECOAH7: 3-hydroxyacyl-CoA dehydratase (3-hydroxyhexadecanoyl-CoA) | (S)-3-Hydroxyhexadecanoyl-CoA ⇌ H2O + trans-Hexadec-2-enoyl-CoA | cytosol | 4.2.1.17 | ECP02994832_RS01995 or ECP02994832_RS09650 | -
HADPCOADH3: 3-hydroxyadipyl-CoA dehydrogenase (NADH) | (3S)-3-Hydroxyadipyl-CoA + NAD+ → H+ + NADH + 3-Oxoadipyl-CoA | cytosol | 1.1.1.35 | unknown gene and (ECP02994832_RS09650 or ECP02994832_RS01995 or ECP02994832_RS14200) | -
KAS14: beta-ketoacyl-ACP synthase | Acetyl-ACP + H+ + Malonyl-[acyl-carrier protein] → acyl carrier protein + Acetoacetyl-ACP + CO2 | cytosol | 2.3.1.41 | (ECP02994832_RS15865 and ECP02994832_RS15845) or ECP02994832_RS09730 | -
3OAR40: 3-oxoacyl-[acyl-carrier-protein] reductase (n-C4:0) | Acetoacetyl-ACP + H+ + NADPH ⇌ (3R)-3-Hydroxyacyl-[acyl-carrier protein] + NADP+ | cytosol | 1.1.1.100 | ECP02994832_RS15855 | -
3HAD40: 3-hydroxyacyl-[acyl-carrier-protein] dehydratase (n-C4:0) | (3R)-3-Hydroxyacyl-[acyl-carrier protein] → But-2-enoyl-[acyl-carrier protein] + H2O | cytosol | 4.2.1.59 | - | -
EAR40x: enoyl-[acyl-carrier-protein] reductase (NADH) (n-C4:0) | But-2-enoyl-[acyl-carrier protein] + H+ + NADH → Butyryl-ACP (n-C4:0ACP) + NAD+ | cytosol | 1.3.1.9 | ECP02994832_RS14900 | -
3OAS60: 3-oxoacyl-[acyl-carrier-protein] synthase (n-C6:0) | Butyryl-ACP (n-C4:0ACP) + H+ + Malonyl-[acyl-carrier protein] → 3-Oxohexanoyl-[acyl-carrier protein] + acyl carrier protein + CO2 | cytosol | 2.3.1.41 | (ECP02994832_RS15845 and ECP02994832_RS15865) or ECP02994832_RS09730 | -
3OAR60: 3-oxoacyl-[acyl-carrier-protein] reductase (n-C6:0) | 3-Oxohexanoyl-[acyl-carrier protein] + H+ + NADPH ⇌ (R)-3-Hydroxyhexanoyl-[acyl-carrier protein] + NADP+ | cytosol | 1.1.1.100 | ECP02994832_RS15855 | -
3HAD60: 3-hydroxyacyl-[acyl-carrier-protein] dehydratase (n-C6:0) | (R)-3-Hydroxyhexanoyl-[acyl-carrier protein] → H2O + trans-Hex-2-enoyl-[acyl-carrier protein] | cytosol | 4.2.1.59 | - | -
EAR60x: enoyl-[acyl-carrier-protein] reductase (NADH) (n-C6:0) | H+ + NADH + trans-Hex-2-enoyl-[acyl-carrier protein] → Hexanoyl-ACP (n-C6:0ACP) + NAD+ | cytosol | 1.3.1.9 | ECP02994832_RS14900 | -
3OAS80: 3-oxoacyl-[acyl-carrier-protein] synthase (n-C8:0) | H+ + Hexanoyl-ACP (n-C6:0ACP) + Malonyl-[acyl-carrier protein] → 3-Oxooctanoyl-[acyl-carrier protein] + acyl carrier protein + CO2 | cytosol | 2.3.1.41 | (ECP02994832_RS15865 and ECP02994832_RS15845) or ECP02994832_RS09730 | -
3OAR80: 3-oxoacyl-[acyl-carrier-protein] reductase (n-C8:0) | 3-Oxooctanoyl-[acyl-carrier protein] + H+ + NADPH ⇌ (R)-3-Hydroxyoctanoyl-[acyl-carrier protein] + NADP+ | cytosol | 1.1.1.100 | ECP02994832_RS15855 | -
3HAD80: 3-hydroxyacyl-[acyl-carrier-protein] dehydratase (n-C8:0) | (R)-3-Hydroxyoctanoyl-[acyl-carrier protein] → H2O + trans-Oct-2-enoyl-[acyl-carrier protein] | cytosol | 4.2.1.59 | - | -
EAR80x: enoyl-[acyl-carrier-protein] reductase (NADH) (n-C8:0) | H+ + NADH + trans-Oct-2-enoyl-[acyl-carrier protein] → NAD+ + Octanoyl-ACP (n-C8:0ACP) | cytosol | 1.3.1.9 | ECP02994832_RS14900 | -
3OAS100: 3-oxoacyl-[acyl-carrier-protein] synthase (n-C10:0) | H+ + Malonyl-[acyl-carrier protein] + Octanoyl-ACP (n-C8:0ACP) → 3-Oxodecanoyl-[acyl-carrier protein] + acyl carrier protein + CO2 | cytosol | 2.3.1.41 | (ECP02994832_RS15865 and ECP02994832_RS15845) or ECP02994832_RS09730 | -
3OAR100: 3-oxoacyl-[acyl-carrier-protein] reductase (n-C10:0) | 3-Oxodecanoyl-[acyl-carrier protein] + H+ + NADPH ⇌ (R)-3-Hydroxydecanoyl-[acyl-carrier protein] + NADP+ | cytosol | 1.1.1.100 | ECP02994832_RS15855 | -
3HAD100: 3-hydroxyacyl-[acyl-carrier-protein] dehydratase (n-C10:0) | (R)-3-Hydroxydecanoyl-[acyl-carrier protein] → H2O + trans-Dec-2-enoyl-[acyl-carrier protein] | cytosol | 4.2.1.59 | - | -
EAR100x: enoyl-[acyl-carrier-protein] reductase (NADH) (n-C10:0) | H+ + NADH + trans-Dec-2-enoyl-[acyl-carrier protein] → Decanoyl-ACP (n-C10:0ACP) + NAD+ | cytosol | 1.3.1.9 | ECP02994832_RS14900 | -
3OAS120: 3-oxoacyl-[acyl-carrier-protein] synthase (n-C12:0) | Decanoyl-ACP (n-C10:0ACP) + H+ + Malonyl-[acyl-carrier protein] → 3-Oxododecanoyl-[acyl-carrier protein] + acyl carrier protein + CO2 | cytosol | 2.3.1.41 | (ECP02994832_RS15865 and ECP02994832_RS15845) or ECP02994832_RS09730 | -
3OAR120: 3-oxoacyl-[acyl-carrier-protein] reductase (n-C12:0) | 3-Oxododecanoyl-[acyl-carrier protein] + H+ + NADPH ⇌ (R)-3-Hydroxydodecanoyl-[acyl-carrier protein] + NADP+ | cytosol | 1.1.1.100 | ECP02994832_RS15855 | -
3HAD120: 3-hydroxyacyl-[acyl-carrier-protein] dehydratase (n-C12:0) | (R)-3-Hydroxydodecanoyl-[acyl-carrier protein] → H2O + trans-Dodec-2-enoyl-[acyl-carrier protein] | cytosol | 4.2.1.59 | - | -
EAR120x: enoyl-[acyl-carrier-protein] reductase (NADH) (n-C12:0) | H+ + NADH + trans-Dodec-2-enoyl-[acyl-carrier protein] → Dodecanoyl-ACP (n-C12:0ACP) + NAD+ | cytosol | 1.3.1.9 | ECP02994832_RS14900 | -
3OAS140: 3-oxoacyl-[acyl-carrier-protein] synthase (n-C14:0) | Dodecanoyl-ACP (n-C12:0ACP) + H+ + Malonyl-[acyl-carrier protein] → 3-Oxotetradecanoyl-[acyl-carrier protein] + acyl carrier protein + CO2 | cytosol | 2.3.1.41 | (ECP02994832_RS15865 and ECP02994832_RS15845) or ECP02994832_RS09730 | -
3OAR140: 3-oxoacyl-[acyl-carrier-protein] reductase (n-C14:0) | 3-Oxotetradecanoyl-[acyl-carrier protein] + H+ + NADPH ⇌ (R)-3-Hydroxytetradecanoyl-[acyl-carrier protein] + NADP+ | cytosol | 1.1.1.100 | ECP02994832_RS15855 | -
3HAD140: 3-hydroxyacyl-[acyl-carrier-protein] dehydratase (n-C14:0) | (R)-3-Hydroxytetradecanoyl-[acyl-carrier protein] → H2O + trans-Tetradec-2-enoyl-[acyl-carrier protein] | cytosol | 4.2.1.59 | - | -
EAR140x: enoyl-[acyl-carrier-protein] reductase (NADH) (n-C14:0) | H+ + NADH + trans-Tetradec-2-enoyl-[acyl-carrier protein] → Myristoyl-ACP (n-C14:0ACP) + NAD+ | cytosol | 1.3.1.9 | ECP02994832_RS14900 | -
3OAS160: 3-oxoacyl-[acyl-carrier-protein] synthase (n-C16:0) | H+ + Malonyl-[acyl-carrier protein] + Myristoyl-ACP (n-C14:0ACP) → 3-Oxohexadecanoyl-[acyl-carrier protein] + acyl carrier protein + CO2 | cytosol | 2.3.1.41 | (ECP02994832_RS15845 and ECP02994832_RS15865) or ECP02994832_RS09730 | -
3OAR160: 3-oxoacyl-[acyl-carrier-protein] reductase (n-C16:0) | 3-Oxohexadecanoyl-[acyl-carrier protein] + H+ + NADPH ⇌ R-3-hydroxypalmitoyl-[acyl-carrier protein] + NADP+ | cytosol | 1.1.1.100 | ECP02994832_RS15855 | -
3HAD160: 3-hydroxyacyl-[acyl-carrier-protein] dehydratase (n-C16:0) | R-3-hydroxypalmitoyl-[acyl-carrier protein] → H2O + trans-Hexadec-2-enoyl-[acyl-carrier protein] | cytosol | 4.2.1.59 | - | -
EAR160x: enoyl-[acyl-carrier-protein] reductase (NADH) (n-C16:0) | H+ + NADH + trans-Hexadec-2-enoyl-[acyl-carrier protein] → NAD+ + Palmitoyl-ACP (n-C16:0ACP) | cytosol | 1.3.1.9 | ECP02994832_RS14900 | -
3OAS180: 3-oxoacyl-[acyl-carrier-protein] synthase (n-C18:0) | H+ + Malonyl-[acyl-carrier protein] + Palmitoyl-ACP (n-C16:0ACP) → 3-Oxooctadecanoyl-[acyl-carrier protein] + acyl carrier protein + CO2 | cytosol | 2.3.1.41 | ECP02994832_RS15845 and ECP02994832_RS15865 | -
3OAR180: 3-oxoacyl-[acyl-carrier-protein] reductase (n-C18:0) | 3-Oxooctadecanoyl-[acyl-carrier protein] + H+ + NADPH ⇌ (R)-3-Hydroxyoctadecanoyl-[acyl-carrier protein] + NADP+ | cytosol | 1.1.1.100 | ECP02994832_RS15855 | -
3HAD180: 3-hydroxyacyl-[acyl-carrier-protein] dehydratase (n-C18:0) | (R)-3-Hydroxyoctadecanoyl-[acyl-carrier protein] → H2O + trans-octadec-2-enoyl-[acyl-carrier protein] | cytosol | 4.2.1.59 | - | -
EAR180x: enoyl-[acyl-carrier-protein] reductase (NADH) (n-C18:0) | H+ + NADH + trans-octadec-2-enoyl-[acyl-carrier protein] → NAD+ + Octadecanoyl-ACP (n-C18:0ACP) | cytosol | 1.3.1.9 | ECP02994832_RS14900 | -